Pathway: Mycolic acid biosynthesis - Listeria monocytogenes SLCC2376 (serotype 4c)
KEGG pathway lmon00074
Organism: Listeria monocytogenes SLCC2376 (serotype 4c) (Prokaryotes > Bacteria > Bacilli > Listeria)
Projected from a reference pathway through KEGG orthologs, so not all of it need apply to this organism.
Class: Metabolism > Lipid metabolism

## Reactions
* Malonyl-CoA + Acyl-carrier protein => Malonyl-[acyl-carrier protein]. Malonyl-CoA + Acyl-carrier protein <=> CoA + Malonyl-[acyl-carrier protein] (R01626, EC 2.3.1.39). Catalysed by [acyl-carrier-protein] S-malonyltransferase: fabD (LMOSLCC2376_1769).
* Apo-[acyl-carrier protein] => Acyl-carrier protein. CoA + Apo-[acyl-carrier protein] <=> Adenosine 3',5'-bisphosphate + Acyl-carrier protein (R01625, EC 2.7.8.7). Catalysed by holo-[acyl-carrier protein] synthase: acpS (LMOSLCC2376_0854).

## Other genes on the map
* acpA (LMOSLCC2376_1767): acyl carrier protein [K02078]
